# Cardiolipin Biosynthesis CL(8:0/14:0/17:0/i-24:0) (SMP0308949)

Organism: Mus musculus
Category: Metabolite Pathway / Metabolic

## Summary
Cardiolipin (CL) is an important component of the inner mitochondrial membrane where it constitutes about 20% of the total lipid composition. It is essential for the optimal function of numerous enzymes that are involved in mitochondrial energy metabolism (Wikipedia). Cardiolipin biosynthesis occurs mainly in the mitochondria, but there also exists an alternative synthesis route for CDP-diacylglycerol that takes place in the endoplasmic reticulum. This second route may supplement this pathway. All membrane-localized enzymes are coloured dark green in the image. First, dihydroxyacetone phosphate (or glycerone phosphate) from glycolysis is used by the cytosolic enzyme glycerol-3-phosphate dehydrogenase [NAD(+)] to synthesize sn-glycerol 3-phosphate. Second, the mitochondrial outer membrane enzyme glycerol-3-phosphate acyltransferase esterifies an acyl-group to the sn-1 position of sn-glycerol 3-phosphate to form 1-acyl-sn-glycerol 3-phosphate (lysophosphatidic acid or LPA). Third, the enzyme 1-acyl-sn-glycerol-3-phosphate acyltransferase converts LPA into phosphatidic acid (PA or 1,2-diacyl-sn-glycerol 3-phosphate) by esterifying an acyl-group to the sn-2 position of the glycerol backbone. PA is then transferred to the inner mitochondrial membrane to continue cardiolipin synthesis. Fourth, magnesium-dependent phosphatidate cytidylyltransferase catalyzes the conversion of PA into CDP-diacylglycerol. Fifth, CDP-diacylglycerol--glycerol-3-phosphate 3-phosphatidyltransferase synthesizes phosphatidylglycerophosphate (PGP). Sixth, phosphatidylglycerophosphatase and protein-tyrosine phosphatase dephosphorylates PGP to form phosphatidylglycerol (PG). Last, cardiolipin synthase catalyzes the synthesis of cardiolipin by transferring a phosphatidyl group from a second CDP-diacylglycerol to PG. It requires a divalent metal cation cofactor.

## References
PMID 3027100, PMID 3755721, PMID 3015943, PMID 1721057, PMID 16682971, PMID 16141072